One subsystem of model_Enovogranatense_root (Grupo-de-Diseno-de-Productos-y-Procesos/GEMs-E.-novogranatense), a genome-scale metabolic model of an organism or community that the file does not name: 5 reactions and 18 genes.
The model file names no subsystems; reactions are grouped by the subsystem or pathway that their identifiers have in BiGG, VMH, KEGG or MetaCyc, so a group may be only a fragment of its pathway.

reaction | equation | compartment | EC | gene rule | PMID
acyl coa transferase (c18:1(c9)) | ATP + CoA + Oleate ⇌ PPi + AMP + H+ + cis-octadec-9-enoyl-coa | r0 | 6.2.1.3 | KAJ8747636.1 or KAJ8748643.1 or KAJ8750534.1 or KAJ8751983.1 or KAJ8762816.1 or KAJ8764848.1 or KAJ8766303.1 or KAJ8768327.1 or KAJ8768495.1 or KAJ8774334.1 or KAJ8775149.1 | -
acyl coa transferase (c18:1(c9)) | ATP + CoA + Oleate ⇌ PPi + AMP + H+ + cis-octadec-9-enoyl-coa | compartment x0 | 6.2.1.3 | KAJ8747636.1 or KAJ8748643.1 or KAJ8750534.1 or KAJ8751983.1 or KAJ8762816.1 or KAJ8764848.1 or KAJ8766303.1 or KAJ8768327.1 or KAJ8768495.1 or KAJ8774334.1 or KAJ8775149.1 | -
RXN-7903 | O2 + Stearoyl-[acyl-carrier protein] + Reduced-ferredoxins ⇌ 2 H2O + O-(S-(9Z)-octadecenoylpantetheine-4'-phosphoryl)-L-serine residue + Oxidized-ferredoxins | d0 | 1.14.19.2 | KAJ8755141.1 or KAJ8755211.1 or KAJ8755449.1 or KAJ8771708.1 or KAJ8774793.1 | -
Acyl-[acyl-carrier protein] hydrolase | H2O + H+ + O-(S-(9Z)-octadecenoylpantetheine-4'-phosphoryl)-L-serine residue ⇌ Oleate + ACP | d0 | 3.1.2.14 | KAJ8749369.1 or KAJ8899331.1 | -
acyl coa transferase (c18:1(c9)) | ATP + CoA + Oleate ⇌ PPi + AMP + H+ + cis-octadec-9-enoyl-coa | d0 | 6.2.1.3 | KAJ8747636.1 or KAJ8748643.1 or KAJ8750534.1 or KAJ8751983.1 or KAJ8762816.1 or KAJ8764848.1 or KAJ8766303.1 or KAJ8768327.1 or KAJ8768495.1 or KAJ8774334.1 or KAJ8775149.1 | -

Genes: KAJ8747636.1, KAJ8748643.1, KAJ8750534.1, KAJ8751983.1, KAJ8762816.1, KAJ8764848.1, KAJ8766303.1, KAJ8768327.1, KAJ8768495.1, KAJ8774334.1, KAJ8775149.1, KAJ8749369.1, KAJ8899331.1, KAJ8755141.1, KAJ8755211.1, KAJ8755449.1, KAJ8771708.1, KAJ8774793.1

Subsystem: oleate biosynthesis I (plants)